SRR9275104.asm1 (Gibbons-Lab/2021_microbiome_course_data): Transport, Outer Membrane Porin
Organism: an organism or community that the file does not name
77 reactions and 2 genes.
The model file names no subsystems; reactions are grouped by the subsystem or pathway that their identifiers have in BiGG, VMH, KEGG or MetaCyc, so a group may be only a fragment of its pathway.

reaction | equation | compartment | EC | gene rule | PMID
3AMPtex: 3AMP transport via diffusion (extracellular to periplasm) | 3 AMP [extracellular space] ⇌ 3 AMP [periplasm] | several | - | - | -
3CMPtex: 3CMP transport via diffusion (extracellular to periplasm) | 3 CMP [extracellular space] ⇌ 3 CMP [periplasm] | several | - | - | -
3GMPtex: 3GMP transport via diffusion (extracellular to periplasm) | Guanosine 3 phosphate [extracellular space] ⇌ Guanosine 3 phosphate [periplasm] | several | - | - | -
3UMPtex: 3UMP transport via diffusion (extracellular to periplasm) | 3 UMP [extracellular space] ⇌ 3 UMP [periplasm] | several | - | - | -
5DGLCNtex: 5-Dehydro-D-gluconate transport via diffusion (extracellular to periplasm) | 5-Dehydro-D-gluconate [extracellular space] ⇌ 5-Dehydro-D-gluconate [periplasm] | several | - | - | -
ABUTtex: 4-aminobutyrate transport via diffusion (extracellular to periplasm) | 4-Aminobutanoate [extracellular space] ⇌ 4-Aminobutanoate [periplasm] | several | - | - | -
ACGAtex: N-Acetyl-D-glucosamine transport via diffusion (extracellular to periplasm) | N-Acetyl-D-glucosamine [extracellular space] ⇌ N-Acetyl-D-glucosamine [periplasm] | several | - | - | -
ADEtex: Adenine transport via diffusion (extracellular to periplasm) | Adenine [extracellular space] ⇌ Adenine [periplasm] | several | - | - | -
ALAALAtex: D-alanyl-D-alanine (DalaDala) transport via diffusion (extracellular to periplasm) | D-Alanyl-D-alanine [extracellular space] ⇌ D-Alanyl-D-alanine [periplasm] | several | - | - | -
ALAtex: L-alanine transport via diffusion (extracellular to periplasm) | L-Alanine [extracellular space] ⇌ L-Alanine [periplasm] | several | - | - | -
AMPtex: AMP transport via diffusion (extracellular to periplasm) | AMP [extracellular space] ⇌ AMP [periplasm] | several | - | - | -
ANHGMtex: GlcNAc-anhMurNAc transport via diffusion (extracellular to periplasm) | N-Acetyl-D-glucosamine(anhydrous)N-Acetylmuramic acid [extracellular space] ⇌ N-Acetyl-D-glucosamine(anhydrous)N-Acetylmuramic acid [periplasm] | several | - | - | -
ARGtex: L-arginine transport via diffusion (extracellular to periplasm) | L-Arginine [extracellular space] ⇌ L-Arginine [periplasm] | several | - | - | -
ASNtex: L-asparagine transport via diffusion (extracellular to periplasm) | L-Asparagine [extracellular space] ⇌ L-Asparagine [periplasm] | several | - | - | -
ASPtex: L-aspartate transport via diffusion (extracellular to periplasm) | L-Aspartate [extracellular space] ⇌ L-Aspartate [periplasm] | several | - | - | -
BALAtex: Beta-alanine transport via diffusion (extracellular to periplasm) | Beta-Alanine [extracellular space] ⇌ Beta-Alanine [periplasm] | several | - | - | -
CD2tex: Cadmium (Cd+2) transport via diffusion (extracellular to periplasm) | Cadmium [extracellular space] ⇌ Cadmium [periplasm] | several | - | - | -
CHTBStex: Chitobiose transport via diffusion (extracellular to periplasm) | N,N'-diacetylchitobiose [extracellular space] ⇌ N,N'-diacetylchitobiose [periplasm] | several | - | - | -
CLBtex: Cellobiose transport transport via diffusion extracellular to periplasm | Cellobiose [extracellular space] ⇌ Cellobiose [periplasm] | several | - | - | -
CMPtex: CMP transport via diffusion (extracellular to periplasm) | CMP [extracellular space] ⇌ CMP [periplasm] | several | - | - | -
CMtex: Chloramphenicol transport via diffusion (extracellular to periplasm) | Chloramphenicol [extracellular space] ⇌ Chloramphenicol [periplasm] | several | - | - | -
CO2tex: CO2 transport via diffusion (extracellular to periplasm) | CO2 [extracellular space] ⇌ CO2 [periplasm] | several | - | none (spontaneous) | -
CRNtex: L-carnitine transport via diffusion (extracellular to periplasm) | L-Carnitine [extracellular space] ⇌ L-Carnitine [periplasm] | several | - | - | -
DSERtex: D-serine transport via diffusion (extracellular to periplasm) | D-Serine [extracellular space] ⇌ D-Serine [periplasm] | several | - | - | -
ETHAtex: Ethanolamine transport via diffusion (extracellular) | Ethanolamine [extracellular space] ⇌ Ethanolamine [periplasm] | several | - | - | -
FE2tex: Iron (II) transport via diffusion (extracellular to periplasm) | Fe2+ [extracellular space] ⇌ Fe2+ [periplasm] | several | - | k141_30_230 | -
G1Ptex: D-glucose 1-phosphate transport via diffusion | D-Glucose 1-phosphate [extracellular space] ⇌ D-Glucose 1-phosphate [periplasm] | several | - | - | -
G3PCtex: Glycero-3-phosphocholine transport via diffusion (extracellular to periplasm) | Sn-Glycero-3-phosphocholine [extracellular space] ⇌ Sn-Glycero-3-phosphocholine [periplasm] | several | - | - | -
G3PEtex: Glycero-3-phosphoethanolamine transport via diffusion (extracellular to periplasm) | Sn-Glycero-3-phosphoethanolamine [extracellular space] ⇌ Sn-Glycero-3-phosphoethanolamine [periplasm] | several | - | - | -
G3PItex: Glycero-3-phospho-1-inositol transport via diffusion (extracellular to periplasm) | Sn-Glycero-3-phospho-1-inositol [extracellular space] ⇌ Sn-Glycero-3-phospho-1-inositol [periplasm] | several | - | - | -
GLNtex: L-glutamine transport via diffusion (extracellular to periplasm) | L-Glutamine [extracellular space] ⇌ L-Glutamine [periplasm] | several | - | - | -
GLYBtex: Glycine betaine transport via diffusion (extracellular to periplasm) | Glycine betaine [extracellular space] ⇌ Glycine betaine [periplasm] | several | - | - | -
GLYC2Ptex: Glycerol-2-phosphate transport via diffusion (extracellular to periplasm) | Glycerol 2-phosphate [extracellular space] ⇌ Glycerol 2-phosphate [periplasm] | several | - | - | -
GMPtex: GMP transport via diffusion (extracellular to periplasm) | GMP [extracellular space] ⇌ GMP [periplasm] | several | - | - | -
GSNtex: Guanosine transport via diffusion (extracellular to periplasm) | Guanosine [extracellular space] ⇌ Guanosine [periplasm] | several | - | - | -
H2Otex: H2O transport via diffusion (extracellular to periplasm) | H2O [extracellular space] ⇌ H2O [periplasm] | several | - | none (spontaneous) | -
HIStex: L-histidine transport via diffusion (extracellular to periplasm) | L-Histidine [extracellular space] ⇌ L-Histidine [periplasm] | several | - | - | -
HXAtex: Hexanoate transport via diffusion (extracellular to periplasm) | Hexanoate (n-C6:0) [extracellular space] ⇌ Hexanoate (n-C6:0) [periplasm] | several | - | - | -
IDONtex: L-idonate transport via diffusion (extracellular to periplasm) | L-Idonate [extracellular space] ⇌ L-Idonate [periplasm] | several | - | - | -
ILEtex: L-isoleucine transport via diffusion (extracellular to periplasm) | L-Isoleucine [extracellular space] ⇌ L-Isoleucine [periplasm] | several | - | - | -
LALALGLUtex: L-alanyl-L-glutamate transport via diffusion (extracellular to periplasm) | L-alanine-L-glutamate [extracellular space] ⇌ L-alanine-L-glutamate [periplasm] | several | - | - | -
LEUtex: L-leucine transport via diffusion (extracellular to periplasm) | L-Leucine [extracellular space] ⇌ L-Leucine [periplasm] | several | - | - | -
LYStex: L-lysine transport via diffusion (extracellular to periplasm) | L-Lysine [extracellular space] ⇌ L-Lysine [periplasm] | several | - | - | -
MANtex: D-mannose transport via diffusion (extracellular to periplasm) | D-Mannose [extracellular space] ⇌ D-Mannose [periplasm] | several | - | - | -
MEOHtex: Methanol transport via diffusion (extracellular to periplasm) | Methanol [extracellular space] ⇌ Methanol [periplasm] | several | - | none (spontaneous) | -
METDtex: D-methionine transport via diffusion (extracellular to periplasm) | D-Methionine [extracellular space] ⇌ D-Methionine [periplasm] | several | - | - | -
METtex: L-methionine transport via diffusion (extracellular to periplasm) | L-Methionine [extracellular space] ⇌ L-Methionine [periplasm] | several | - | - | -
MG2tex: Magnesium (Mg+2) transport via diffusion (extracellular to periplasm) | Magnesium [extracellular space] ⇌ Magnesium [periplasm] | several | - | - | -
MMETtex: S-methyl-L-methionine transport via diffusion (extracellular to periplasm) | S-Methyl-L-methionine [extracellular space] ⇌ S-Methyl-L-methionine [periplasm] | several | - | - | -
NH4tex: Ammonia transport via diffusion (extracellular to periplasm) | Ammonium [extracellular space] ⇌ Ammonium [periplasm] | several | - | none (spontaneous) | -
O2tex: Oxygen transport via diffusion (extracellular to periplasm) | O2 [extracellular space] ⇌ O2 [periplasm] | several | - | none (spontaneous) | -
ORNtex: Ornithine transport via diffusion (extracellular to periplasm) | Ornithine [extracellular space] ⇌ Ornithine [periplasm] | several | - | - | -
PACALDtex: Phenethylacetaldehyde transport via diffusion (extracellular to periplasm) | Phenylacetaldehyde [extracellular space] ⇌ Phenylacetaldehyde [periplasm] | several | - | - | -
PEAMNtex: Phenethylamine transport via diffusion (extracellular to periplasm) | Phenethylamine [extracellular space] ⇌ Phenethylamine [periplasm] | several | - | - | -
PPAtex: Propionate transport via diffusion | Propionate (n-C3:0) [extracellular space] ⇌ Propionate (n-C3:0) [periplasm] | several | - | - | -
PPTtex: Phosphonate transport via diffusion (extracellular to periplasm) | Phosphonate [extracellular space] ⇌ Phosphonate [periplasm] | several | - | - | -
PROtex: L-proline transport via diffusion (extracellular to periplasm) | L-Proline [extracellular space] ⇌ L-Proline [periplasm] | several | - | - | -
PSERtex: Phospho-L-serine transport via diffusion (extracellular to periplasm) | O-Phospho-L-serine [extracellular space] ⇌ O-Phospho-L-serine [periplasm] | several | - | - | -
PTRCtex: Putrescine transport via diffusion (extracellular to periplasm) | Putrescine [extracellular space] ⇌ Putrescine [periplasm] | several | - | - | -
R5Ptex: Ribose 5-phosphate transport via diffusion (extracellular to periplasm) | Alpha-D-Ribose 5-phosphate [extracellular space] ⇌ Alpha-D-Ribose 5-phosphate [periplasm] | several | - | - | -
RAFFtex: Raffinose transport transport via diffusion extracellular to periplasm | Raffinose [extracellular space] ⇌ Raffinose [periplasm] | several | - | - | -
SELtex: Selenate transport via diffusion (extracellular to periplasm) | Selenate [extracellular space] ⇌ Selenate [periplasm] | several | - | - | -
SKMtex: Shikimate transport via diffusion (extracellular to periplasm) | Shikimate [extracellular space] ⇌ Shikimate [periplasm] | several | - | - | -
SLNTtex: Selenite transport via diffusion (extracellular to periplasm) | Selenite [extracellular space] ⇌ Selenite [periplasm] | several | - | - | -
SO3tex: Sulfite transport via diffusion (extracellular to periplasm) | Sulfite [extracellular space] ⇌ Sulfite [periplasm] | several | - | - | -
SO4tex: Sulfate transport via diffusion (extracellular to periplasm) | Sulfate [extracellular space] ⇌ Sulfate [periplasm] | several | - | - | -
SUCRtex: Sucrose transport transport via diffusion (extracellular to periplasm) | Sucrose [extracellular space] ⇌ Sucrose [periplasm] | several | - | - | -
SUCtpp: Sucrose transport via permease | Sucrose [periplasm] → Sucrose [cytosol] | several | - | k141_46_42 | -
TETtex: Tetrathionate transport via diffusion extracellular to periplasm | Tetrathionate [extracellular space] ⇌ Tetrathionate [periplasm] | several | - | - | -
THRPtex: Phospho-L-threonine transport via diffusion (extracellular to periplasm) | L-Threonine O-3-phosphate [extracellular space] ⇌ L-Threonine O-3-phosphate [periplasm] | several | - | - | -
TREtex: Trehalose transport via diffusion (extracellular to periplasm) | Trehalose [extracellular space] ⇌ Trehalose [periplasm] | several | - | - | -
UMPtex: UMP transport via diffusion (extracellular to periplasm) | UMP [extracellular space] ⇌ UMP [periplasm] | several | - | - | -
URATEtex: Uric acid transport | Urate [extracellular space] ⇌ Urate [periplasm] | several | - | - | -
URAtex: Uracil transport via diffusion (extracellular to periplasm) | Uracil [extracellular space] ⇌ Uracil [periplasm] | several | - | - | -
VALtex: L-valine transport via diffusion (extracellular to periplasm) | L-Valine [extracellular space] ⇌ L-Valine [periplasm] | several | - | - | -
XANtex: Xanthine transport via diffusion (extracellular to periplasm) | Xanthine [extracellular space] ⇌ Xanthine [periplasm] | several | - | - | -
XYLtex: D-xylose transport via diffusion (extracellular to periplasm) | D-Xylose [extracellular space] ⇌ D-Xylose [periplasm] | several | - | - | -

Genes: k141_30_230, k141_46_42